Pathway: Nucleotide excision repair - Anaeromyxobacter sp. K
KEGG pathway ank03420
Organism: Anaeromyxobacter sp. K (Prokaryotes > Bacteria > Myxococcota > Anaeromyxobacter)
Derived from the reference map by orthology, which does not show that the pathway is active here.
Only part of this genome's gene assignments is listed here.
Class: Genetic Information Processing > Replication and repair

Genes:
  AnaeK_0728: DNA ligase, NAD-dependent [K01972; EC 6.5.1.2]
  AnaeK_2550: DNA polymerase I [K02335; EC 2.7.7.7]
  AnaeK_0104: UvrD\/REP helicase [K03657; EC 5.6.2.4]
  AnaeK_0874: superfamily I DNA and RNA helicase-like protein [K03657; EC 5.6.2.4]
  AnaeK_2052: UvrD\/REP helicase [K03657; EC 5.6.2.4]
  AnaeK_3456: UvrD\/REP helicase [K03657; EC 5.6.2.4]
  AnaeK_1187: excinuclease ABC, A subunit [K03701]
  AnaeK_2586: excinuclease ABC, B subunit [K03702]
  AnaeK_2582: excinuclease ABC, C subunit [K03703]
  AnaeK_4468: transcription-repair coupling factor [K03723; EC 5.6.2.4]
